Tyrosine metabolism in Enterococcus faecalis TX0309B
Subsystem of AGORA2 Enterococcus faecalis TX0309B, a genome-scale metabolic model of Enterococcus faecalis TX0309B, version 2.01. It holds 7 reactions and 13 genes.

reaction | equation | compartment | EC | gene rule | PMID
34DHOXPEGOX: 3, 4-Dihydroxyphenylethyleneglycol:NAD+ Oxidoreductase | 3,4-Dihydroxymandelaldehyde + proton + Nicotinamide adenine dinucleotide - reduced <-> 3,4-Dihydroxyphenylethyleneglycol + Nicotinamide adenine dinucleotide | cytosol | 1.1.1.1 | HMPREF9507_RS14770 or WP_002382342.1 or WP_002387385.1 or HMPREF9507_RS06085 or HMPREF9507_RS05190 | -
3HLYTCL: 3-Hydroxy-L-Tyrosine Carboxy-Lyase | L-dopa + proton -> Carbon dioxide + Dopamine | cytosol | 4.1.1.28 | 749504.3.220.peg | -
PPND: prephenate dehydrogenase | Nicotinamide adenine dinucleotide + Prephenate -> 3-(4-hydroxyphenyl)pyruvate + Carbon dioxide + Nicotinamide adenine dinucleotide - reduced | cytosol | 1.3.1.12 | 749504.3.528_15.peg | -
TYRTA: Tyrosine Transaminase | 2-Oxoglutarate + L-tyrosine <-> 3-(4-hydroxyphenyl)pyruvate + L-glutamate | cytosol | 2.6.1.1, 2.6.1.5, 2.6.1.57, 2.6.1.9 | 749504.3.1954_21.peg or 749504.3.2143_21.peg or 749504.3.2637_21.peg | -
PPND2: PrephenateNADP+ oxidoreductase(decarboxylating) | Nicotinamide adenine dinucleotide phosphate + Prephenate -> 3-(4-hydroxyphenyl)pyruvate + Carbon dioxide + Nicotinamide adenine dinucleotide phosphate - reduced | cytosol | 1.3.1.13 | HMPREF9507_RS06415 or WP_002382322.1 | -
PTPT: ATP:[protein]-L-tyrosine O-phosphotransferase (receptor-type) | ATP + proton + Protein tyrosine <-> Protein Tyrosine Phosphate + ADP | cytosol | - | WP_002399873.1 | -
TYRCBOX: L-Tyrosine Carboxy-Lyase | proton + L-tyrosine -> Carbon dioxide + Tyramine | cytosol | 4.1.1.25, 4.1.1.28 | 749504.3.220.peg | -